Cardiolipin Biosynthesis CL(22:5(7Z,10Z,13Z,16Z,19Z)/22:6(4Z,7Z,10Z,13Z,16Z,19Z)/22:6(4Z,7Z,10Z,13Z,16Z,19Z)/18:2(9Z,12Z)) (SMP0072570, PW073586)

Organism: Mus musculus
Category: Metabolic

Description
Cardiolipin (CL) is an important component of the inner mitochondrial membrane where it constitutes about 20% of the total lipid composition. It is essential for the optimal function of numerous enzymes that are involved in mitochondrial energy metabolism (Wikipedia). Cardiolipin biosynthesis occurs mainly in the mitochondria, but there also exists an alternative synthesis route for CDP-diacylglycerol that takes place in the endoplasmic reticulum. This second route may supplement this pathway. All membrane-localized enzymes are coloured dark green in the image. First, dihydroxyacetone phosphate (or glycerone phosphate) from glycolysis is used by the cytosolic enzyme glycerol-3-phosphate dehydrogenase [NAD(+)] to synthesize sn-glycerol 3-phosphate. Second, the mitochondrial outer membrane enzyme glycerol-3-phosphate acyltransferase esterifies an acyl-group to the sn-1 position of sn-glycerol 3-phosphate to form 1-acyl-sn-glycerol 3-phosphate (lysophosphatidic acid or LPA). Third, the enzyme 1-acyl-sn-glycerol-3-phosphate acyltransferase converts LPA into phosphatidic acid (PA or 1,2-diacyl-sn-glycerol 3-phosphate) by esterifying an acyl-group to the sn-2 position of the glycerol backbone. PA is then transferred to the inner mitochondrial membrane to continue cardiolipin synthesis. Fourth, magnesium-dependent phosphatidate cytidylyltransferase catalyzes the conversion of PA into CDP-diacylglycerol. Fifth, CDP-diacylglycerol--glycerol-3-phosphate 3-phosphatidyltransferase synthesizes phosphatidylglycerophosphate (PGP). Sixth, phosphatidylglycerophosphatase and protein-tyrosine phosphatase dephosphorylates PGP to form phosphatidylglycerol (PG). Last, cardiolipin synthase catalyzes the synthesis of cardiolipin by transferring a phosphatidyl group from a second CDP-diacylglycerol to PG. It requires a divalent metal cation cofactor.

Reactions
1. NADH + Dihydroxyacetone phosphate + Hydrogen Ion => NAD + Glycerol 3-phosphate; enzyme: Glycerol-3-phosphate dehydrogenase [NAD(+)], cytoplasmic (Gpd1)
2. Clupanodonoyl-CoA + Glycerol 3-phosphate => Coenzyme A + LPA(22:5(7Z,10Z,13Z,16Z,19Z)/0:0); enzyme: Glycerol-3-phosphate acyltransferase 1, mitochondrial (Gpam)
3. Docosahexaenoyl-CoA + LPA(22:5(7Z,10Z,13Z,16Z,19Z)/0:0) => Coenzyme A + PA(22:5(7Z,10Z,13Z,16Z,19Z)/22:6(4Z,7Z,10Z,13Z,16Z,19Z)); enzyme: 1-acyl-sn-glycerol-3-phosphate acyltransferase epsilon (Agpat5)
4. Transport: PA(22:5(7Z,10Z,13Z,16Z,19Z)/22:6(4Z,7Z,10Z,13Z,16Z,19Z)) [Mitochondrial Outer Membrane] => PA(22:5(7Z,10Z,13Z,16Z,19Z)/22:6(4Z,7Z,10Z,13Z,16Z,19Z)) [Mitochondrial Inner Membrane]
5. Cytidine triphosphate + PA(22:5(7Z,10Z,13Z,16Z,19Z)/22:6(4Z,7Z,10Z,13Z,16Z,19Z)) => Pyrophosphate + CDP-DG(22:5(7Z,10Z,13Z,16Z,19Z)/22:6(4Z,7Z,10Z,13Z,16Z,19Z)); enzyme: Phosphatidate cytidylyltransferase 2 (Cds2); EC 2.7.7.41
6. CDP-DG(22:5(7Z,10Z,13Z,16Z,19Z)/22:6(4Z,7Z,10Z,13Z,16Z,19Z)) + Glycerol 3-phosphate => Cytidine monophosphate + PGP(22:5(7Z,10Z,13Z,16Z,19Z)/22:6(4Z,7Z,10Z,13Z,16Z,19Z)); enzyme: CDP-diacylglycerol--glycerol-3-phosphate 3-phosphatidyltransferase, mitochondrial (Pgs1); EC 2.7.8.5
7. Water + PGP(22:5(7Z,10Z,13Z,16Z,19Z)/22:6(4Z,7Z,10Z,13Z,16Z,19Z)) => Phosphate + PG(22:5(7Z,10Z,13Z,16Z,19Z)/22:6(4Z,7Z,10Z,13Z,16Z,19Z)); enzyme: Phosphatidylglycerophosphatase and protein-tyrosine phosphatase 1 (Ptpmt1)
8. CDP-DG(22:6(4Z,7Z,10Z,13Z,16Z,19Z)/18:2(9Z,12Z)) + PG(22:5(7Z,10Z,13Z,16Z,19Z)/22:6(4Z,7Z,10Z,13Z,16Z,19Z)) => Cytidine monophosphate + CL(22:5(7Z,10Z,13Z,16Z,19Z)/22:6(4Z,7Z,10Z,13Z,16Z,19Z)/22:6(4Z,7Z,10Z,13Z,16Z,19Z)/18:2(9Z,12Z)); enzyme: Cardiolipin synthase (CMP-forming) (Crls1)

Linked pathways
Glycolysis via Dihydroxyacetone phosphate

Proteins
Glycerol-3-phosphate acyltransferase 1, mitochondrial (Gpam, Q61586); Phosphatidylglycerophosphatase and protein-tyrosine phosphatase 1 (Ptpmt1, Q66GT5); CDP-diacylglycerol--glycerol-3-phosphate 3-phosphatidyltransferase, mitochondrial (Pgs1, Q8BHF7); Phosphatidate cytidylyltransferase 2 (Cds2, Q99L43); 1-acyl-sn-glycerol-3-phosphate acyltransferase epsilon (Agpat5, Q9D1E8); Cardiolipin synthase (CMP-forming) (Crls1, Q80ZM8); Glycerol-3-phosphate dehydrogenase [NAD(+)], cytoplasmic (Gpd1, P13707)

Metabolites
CDP-DG(22:5(7Z,10Z,13Z,16Z,19Z)/22:6(4Z,7Z,10Z,13Z,16Z,19Z)); CDP-DG(22:6(4Z,7Z,10Z,13Z,16Z,19Z)/18:2(9Z,12Z)); CL(22:5(7Z,10Z,13Z,16Z,19Z)/22:6(4Z,7Z,10Z,13Z,16Z,19Z)/22:6(4Z,7Z,10Z,13Z,16Z,19Z)/18:2(9Z,12Z)); Clupanodonoyl-CoA; Coenzyme A; Cytidine monophosphate; Cytidine triphosphate; Dihydroxyacetone phosphate; Docosahexaenoyl-CoA; Glycerol 3-phosphate; Hydrogen Ion; LPA(22:5(7Z,10Z,13Z,16Z,19Z)/0:0); NAD; NADH; PA(22:5(7Z,10Z,13Z,16Z,19Z)/22:6(4Z,7Z,10Z,13Z,16Z,19Z)); PG(22:5(7Z,10Z,13Z,16Z,19Z)/22:6(4Z,7Z,10Z,13Z,16Z,19Z)); PGP(22:5(7Z,10Z,13Z,16Z,19Z)/22:6(4Z,7Z,10Z,13Z,16Z,19Z)); Phosphate; Pyrophosphate; Water